One subsystem of AGORA2 Helicobacter pylori GAM245Ai, a genome-scale metabolic model of Helicobacter pylori GAM245Ai, version 2.01: 6 reactions and 9 genes.
Reactions are grouped by the subsystem they have in other AGORA2 strains.

1. (S)-Methylmalonyl-CoA hydrolase
   H2O + (S)-methylmalonyl-CoA(5-) <-> Methylmalonate + CoA + H+  (cytoplasm)
   Genes: HMPREF1408_RS04685

2. 3-Oxopropanoate:NADP+ oxidoreductase (decarboxylating, CoA-acetylating)
   CoA + 3-oxopropanoate + NADP+ <-> H+ + Malonyl-CoA + NADPH  (cytoplasm)
   Genes: WP_001945903.1 or HMPREF1408_RS05815

3. Malonyl CoA pyruvate carboxytransferase
   Malonyl-CoA + Pyruvate <-> Acetyl-CoA + Oxaloacetate  (cytoplasm)
   Genes: HMPREF1408_RS07425 or WP_001946160.1

4. S 2 Methyl 3 oxopropanoyl CoA pyruvate carboxyltransferase
   (S)-methylmalonyl-CoA(5-) + Pyruvate <-> Oxaloacetate + Propanoyl-CoA  (cytoplasm)
   Genes: WP_001946160.1 or HMPREF1408_RS07425

5. Phosphate acetyltransferase, EC 2.3.1.8
   phosphate + Propanoyl-CoA -> CoA + Propanoyl phosphate  (cytoplasm)
   Genes: WP_025454727.1 or HMPREF1408_RS05240

6. Propionate kinase, EC 2.7.2.1
   ADP + Propanoyl phosphate <-> ATP + Propionate  (cytoplasm)
   Genes: WP_025454728.1 or HMPREF1408_RS05245

Genes: HMPREF1408_RS07425, WP_001946160.1, HMPREF1408_RS04685, WP_001945903.1, HMPREF1408_RS05815, WP_025454728.1, HMPREF1408_RS05245, WP_025454727.1, HMPREF1408_RS05240

Subsystem: Propanoate metabolism